pyrimidine deoxyribonucleotide phosphorylation in an organism or community that the file does not name
Subsystem of Coproplasma_stercorigallinarum_corn_gapFilled_adapted (ParkinsonLab/Chicken_microbiome), a genome-scale metabolic model of an organism or community that the file does not name. It holds 3 reactions and 2 genes.

- H+ + ATP + dTMP <=> ADP + dTDP in the cytosol. ATP:dTMP phosphotransferase (EC 2.7.4.12, 2.7.4.13, 2.7.4.9), encoded by k141_1253_1874_2476.
- H+ + ATP + dUMP <=> ADP + dUDP in the cytosol. ATP:dUMP phosphotransferase (EC 2.7.4.12, 2.7.4.13, 2.7.4.9), encoded by k141_1253_1874_2476.
- ATP + Deoxynucleoside phosphate <=> ADP + Deoxynucleoside diphosphate in the cytosol. ATP:deoxynucleoside-phosphate phosphotransferase (EC 2.7.4.25, 2.7.4.14, 2.7.4.13), encoded by k141_519_1432_2064.

Genes: k141_1253_1874_2476, k141_519_1432_2064